A KEGG organism pathway
Organism: Methanosarcina siciliae T4/M (Prokaryotes > Archaea > Methanobacteriota > Methanosarcina) (part 1 of 2)
Projected from a reference pathway through KEGG orthologs, so not all of it need apply to this organism.

## Reaction sequence 1
Step 1: 2-Oxoglutarate + Acetyl-CoA => (R)-2-Hydroxybutane-1,2,4-tricarboxylate. Acetyl-CoA + H2O + 2-Oxoglutarate <=> (R)-2-Hydroxybutane-1,2,4-tricarboxylate + CoA (R00271, EC 2.3.3.14). Catalysed by methanogen homocitrate synthase: MSSIT_2270.
Step 2: (R)-2-Hydroxybutane-1,2,4-tricarboxylate => (Z)-But-1-ene-1,2,4-tricarboxylate. (R)-2-Hydroxybutane-1,2,4-tricarboxylate <=> (Z)-But-1-ene-1,2,4-tricarboxylate + H2O (R03444, EC 4.2.1.114). Catalysed by methanogen homoaconitase large subunit: MSSIT_2634; methanogen homoaconitase small subunit: MSSIT_2938, MSSIT_3158.
Step 3: (Z)-But-1-ene-1,2,4-tricarboxylate => Homoisocitrate. Homoisocitrate <=> (Z)-But-1-ene-1,2,4-tricarboxylate + H2O (R04371, EC 4.2.1.114). Catalysed by methanogen homoaconitase large subunit: MSSIT_2634; methanogen homoaconitase small subunit: MSSIT_2938, MSSIT_3158.
* Alternative to steps 2-3: (R)-2-Hydroxybutane-1,2,4-tricarboxylate <=> Homoisocitrate (R09720, EC 4.2.1.114). Catalysed by methanogen homoaconitase large subunit: MSSIT_2634; methanogen homoaconitase small subunit: MSSIT_2938, MSSIT_3158.
Step 4: Homoisocitrate => 2-Oxoadipate. Homoisocitrate + NAD+ <=> 2-Oxoadipate + CO2 + NADH + H+ (R01934, EC 1.1.1.87). Catalysed by methanogen homoisocitrate dehydrogenase: MSSIT_3155.
Step 5: 2-Oxoadipate + Acetyl-CoA => (R)-(Homo)2-citrate. 2-Oxoadipate + Acetyl-CoA + H2O <=> (R)-(Homo)2-citrate + CoA (R08331, EC 2.3.3.-). Catalysed by methanogen homocitrate synthase: MSSIT_2270.
Step 6: (R)-(Homo)2-citrate => cis-(Homo)2-aconitate. (R)-(Homo)2-citrate <=> cis-(Homo)2-aconitate + H2O (R10392, EC 4.2.1.114). Catalysed by methanogen homoaconitase large subunit: MSSIT_2634; methanogen homoaconitase small subunit: MSSIT_2938, MSSIT_3158.
Step 7: cis-(Homo)2-aconitate => (-)-threo-Iso(homo)2-citrate. cis-(Homo)2-aconitate + H2O <=> (-)-threo-Iso(homo)2-citrate (R10393, EC 4.2.1.114). Catalysed by methanogen homoaconitase large subunit: MSSIT_2634; methanogen homoaconitase small subunit: MSSIT_2938, MSSIT_3158.
* Alternative to steps 6-7: (R)-(Homo)2-citrate <=> (-)-threo-Iso(homo)2-citrate (R10391, EC 4.2.1.114). Catalysed by methanogen homoaconitase large subunit: MSSIT_2634; methanogen homoaconitase small subunit: MSSIT_2938, MSSIT_3158.
Step 8: (-)-threo-Iso(homo)2-citrate => 2-Oxopimelate. (-)-threo-Iso(homo)2-citrate + NAD+ <=> 2-Oxopimelate + CO2 + NADH + H+ (R08214, EC 1.1.1.-). Catalysed by methanogen homoisocitrate dehydrogenase: MSSIT_3155.
Step 9: 2-Oxopimelate + Acetyl-CoA => (R)-(Homo)3-citrate. 2-Oxopimelate + Acetyl-CoA + H2O <=> (R)-(Homo)3-citrate + CoA (R08332, EC 2.3.3.-). Catalysed by methanogen homocitrate synthase: MSSIT_2270.
Step 10: (R)-(Homo)3-citrate => cis-(Homo)3-aconitate. (R)-(Homo)3-citrate <=> cis-(Homo)3-aconitate + H2O (R10395, EC 4.2.1.114). Catalysed by methanogen homoaconitase large subunit: MSSIT_2634; methanogen homoaconitase small subunit: MSSIT_2938, MSSIT_3158.
Step 11: cis-(Homo)3-aconitate => (-)-threo-Iso(homo)3-citrate. cis-(Homo)3-aconitate + H2O <=> (-)-threo-Iso(homo)3-citrate (R10396, EC 4.2.1.114). Catalysed by methanogen homoaconitase large subunit: MSSIT_2634; methanogen homoaconitase small subunit: MSSIT_2938, MSSIT_3158.
* Alternative to steps 10-11: (R)-(Homo)3-citrate <=> (-)-threo-Iso(homo)3-citrate (R10394, EC 4.2.1.114). Catalysed by methanogen homoaconitase large subunit: MSSIT_2634; methanogen homoaconitase small subunit: MSSIT_2938, MSSIT_3158.
Step 12: (-)-threo-Iso(homo)3-citrate => 2-Oxosuberate. (-)-threo-Iso(homo)3-citrate + NAD+ <=> 2-Oxosuberate + CO2 + NADH + H+ (R08215, EC 1.1.1.-). Catalysed by methanogen homoisocitrate dehydrogenase: MSSIT_3155.

## Reaction sequence 2
Step 1: L-Glutamine => Carbamoyl phosphate. 2 ATP + L-Glutamine + HCO3- + H2O <=> 2 ADP + Orthophosphate + L-Glutamate + Carbamoyl phosphate (R00575, EC 6.3.5.5). Catalysed by carbamoyl-phosphate synthase large subunit: MSSIT_2322; carbamoyl-phosphate synthase small subunit: MSSIT_2321.
Step 2: Carbamoyl phosphate => N-Carbamoyl-L-aspartate. Carbamoyl phosphate + L-Aspartate <=> Orthophosphate + N-Carbamoyl-L-aspartate (R01397, EC 2.1.3.2). Catalysed by aspartate carbamoyltransferase catalytic subunit: MSSIT_3881; aspartate carbamoyltransferase regulatory subunit: MSSIT_3882.
Step 3: N-Carbamoyl-L-aspartate => (S)-Dihydroorotate. (S)-Dihydroorotate + H2O <=> N-Carbamoyl-L-aspartate (R01993, EC 3.5.2.3). Catalysed by dihydroorotase: MSSIT_0795.
Step 4: (S)-Dihydroorotate => Orotate. (S)-Dihydroorotate + NAD+ <=> Orotate + H+ + NADH (R01869, EC 1.3.1.14). Catalysed by dihydroorotate dehydrogenase electron transfer subunit: MSSIT_0500; dihydroorotate dehydrogenase (NAD+) catalytic subunit: MSSIT_0499.
Step 5: Orotate + 5-Phospho-alpha-D-ribose 1-diphosphate => Orotidine 5'-phosphate. Orotidine 5'-phosphate + Diphosphate <=> Orotate + 5-Phospho-alpha-D-ribose 1-diphosphate (R01870, EC 2.4.2.10). Catalysed by orotate phosphoribosyltransferase: MSSIT_1268.
Step 6: Orotidine 5'-phosphate => UMP. Orotidine 5'-phosphate <=> UMP + CO2 (R00965, EC 4.1.1.23). Catalysed by orotidine-5'-phosphate decarboxylase: MSSIT_0859.

## Reaction sequence 3
Step 1: 5-Amino-6-(1-D-ribitylamino)uracil => 5-Amino-5-(4-hydroxybenzyl)-6-(D-ribitylimino)-5,6-dihydrouracil. 5-Amino-6-(1-D-ribitylamino)uracil + L-Tyrosine + S-Adenosyl-L-methionine <=> 5-Amino-5-(4-hydroxybenzyl)-6-(D-ribitylimino)-5,6-dihydrouracil + Iminoglycine + L-Methionine + 5'-Deoxyadenosine (R12161, EC 2.5.1.147). Catalysed by 5-amino-6-(D-ribitylamino)uracil---L-tyrosine 4-hydroxyphenyl transferase: MSSIT_1556, MSSIT_1557.
Step 2: 5-Amino-5-(4-hydroxybenzyl)-6-(D-ribitylimino)-5,6-dihydrouracil => 7,8-Didemethyl-8-hydroxy-5-deazariboflavin. 5-Amino-5-(4-hydroxybenzyl)-6-(D-ribitylimino)-5,6-dihydrouracil + S-Adenosyl-L-methionine <=> 7,8-Didemethyl-8-hydroxy-5-deazariboflavin + Ammonia + L-Methionine + 5'-Deoxyadenosine (R12162, EC 4.3.1.32). Catalysed by 7,8-didemethyl-8-hydroxy-5-deazariboflavin synthase: MSSIT_1558.
Step 3: New starting compound: (2S)-2-Phospholactate => (2S)-Lactyl-2-diphospho-5'-guanosine. (2S)-2-Phospholactate + GTP <=> (2S)-Lactyl-2-diphospho-5'-guanosine + Diphosphate (R09397, EC 2.7.7.68). Catalysed by 2-phospho-L-lactate/phosphoenolpyruvate guanylyltransferase: MSSIT_1555.
Step 4: (2S)-Lactyl-2-diphospho-5'-guanosine + 7,8-Didemethyl-8-hydroxy-5-deazariboflavin => Coenzyme F420-0. 7,8-Didemethyl-8-hydroxy-5-deazariboflavin + (2S)-Lactyl-2-diphospho-5'-guanosine <=> Coenzyme F420-0 + GMP (R09398, EC 2.7.8.28). Catalysed by LPPG:FO 2-phospho-L-lactate transferase: MSSIT_0634.
Step 5: Coenzyme F420-0 => Coenzyme F420-1. Coenzyme F420-0 + GTP + L-Glutamate <=> Coenzyme F420-1 + GDP + Orthophosphate (R09399, EC 6.3.2.31). Catalysed by coenzyme F420-0:L-glutamate ligase / coenzyme F420-1:gamma-L-glutamate ligase: MSSIT_0104.
Step 6: Coenzyme F420-1 => Coenzyme F420. Coenzyme F420-1 + GTP + L-Glutamate <=> Coenzyme F420 + GDP + Orthophosphate (R09400, EC 6.3.2.34). Catalysed by coenzyme F420-0:L-glutamate ligase / coenzyme F420-1:gamma-L-glutamate ligase: MSSIT_0104.

## Reaction sequence 4
Step 1: D-Glyceraldehyde 3-phosphate => (5-Formylfuran-3-yl)methyl phosphate. (5-Formylfuran-3-yl)methyl phosphate + Orthophosphate + 2 H2O <=> 2 D-Glyceraldehyde 3-phosphate (R10935, EC 4.2.3.153). Catalysed by (5-formylfuran-3-yl)methyl phosphate synthase: MSSIT_3708.
Step 2: (5-Formylfuran-3-yl)methyl phosphate => [5-(Aminomethyl)furan-3-yl]methyl phosphate. (5-Formylfuran-3-yl)methyl phosphate + L-Alanine <=> [5-(Aminomethyl)furan-3-yl]methyl phosphate + Pyruvate (R11038, EC 2.6.1.108). Catalysed by (5-formylfuran-3-yl)methyl phosphate transaminase: MSSIT_0552.
Step 3: [5-(Aminomethyl)furan-3-yl]methyl phosphate => [5-(Aminomethyl)furan-3-yl]methyl diphosphate. [5-(Aminomethyl)furan-3-yl]methyl phosphate + ATP <=> [5-(Aminomethyl)furan-3-yl]methyl diphosphate + ADP (R11039, EC 2.7.4.31). Catalysed by 5-(aminomethyl)-3-furanmethanol phosphate kinase: MSSIT_1538.
Step 4: New starting compound: L-Tyrosine => Tyramine. L-Tyrosine <=> Tyramine + CO2 (R00736, EC 4.1.1.25). Catalysed by tyrosine decarboxylase / aspartate 1-decarboxylase: MSSIT_3970.
Step 5: Tyramine => gamma-Glutamyltyramine. ATP + Tyramine + L-Glutamate <=> ADP + Orthophosphate + gamma-Glutamyltyramine (R10902, EC 6.3.4.24). Catalysed by tyramine---L-glutamate ligase: MSSIT_1540.
Step 6: [5-(Aminomethyl)furan-3-yl]methyl diphosphate + gamma-Glutamyltyramine => (4-{4-[2-(gamma-L-Glutamylamino)ethyl]phenoxymethyl}furan-2-yl)methanamine. [5-(Aminomethyl)furan-3-yl]methyl diphosphate + gamma-Glutamyltyramine <=> (4-{4-[2-(gamma-L-Glutamylamino)ethyl]phenoxymethyl}furan-2-yl)methanamine + Diphosphate (R11040, EC 2.5.1.131). Catalysed by (4-(4-[2-(gamma-L-glutamylamino)ethyl]phenoxymethyl)furan-2-yl)methanamine synthase: MSSIT_1539.

## Reaction sequence 5
Step 1: UMP <=> UDP. ATP + UMP <=> ADP + UDP (R00158, EC 2.7.4.22). Catalysed by uridylate kinase: MSSIT_0323.
Step 2: UDP <=> UTP. ATP + UDP <=> ADP + UTP (R00156, EC 2.7.4.6). Catalysed by nucleoside-diphosphate kinase: MSSIT_1742.
Step 3: UTP => CTP. ATP + UTP + Ammonia <=> ADP + Orthophosphate + CTP (R00571, EC 6.3.4.2). Catalysed by CTP synthase: MSSIT_1295. Alternatively: ATP + UTP + L-Glutamine + H2O <=> ADP + Orthophosphate + CTP + L-Glutamate (R00573, EC 6.3.4.2). Catalysed by CTP synthase: MSSIT_1295.
Step 4: CTP <=> CDP. ATP + CDP <=> ADP + CTP (R00570, EC 2.7.4.6). Catalysed by nucleoside-diphosphate kinase: MSSIT_1742.

## Reaction sequence 6
Step 1: GTP => (8S)-3',8-Cyclo-7,8-dihydroguanosine 5'-triphosphate. GTP + S-Adenosyl-L-methionine + Reduced acceptor <=> (8S)-3',8-Cyclo-7,8-dihydroguanosine 5'-triphosphate + 5'-Deoxyadenosine + L-Methionine + Acceptor (R09394, EC 4.1.99.22). Catalysed by GTP 3',8-cyclase: MSSIT_0075.
Step 2: (8S)-3',8-Cyclo-7,8-dihydroguanosine 5'-triphosphate => Precursor Z. (8S)-3',8-Cyclo-7,8-dihydroguanosine 5'-triphosphate + H2O <=> Precursor Z + Diphosphate (R11372, EC 4.6.1.17). Catalysed by cyclic pyranopterin monophosphate synthase: MSSIT_2879.
Step 3: Precursor Z => Molybdopterin. Precursor Z + 2 Thiocarboxy-[sulfur-carrier protein] <=> Molybdopterin + 2 Sulfur-carrier protein (R09395, EC 2.8.1.12). Catalysed by molybdopterin synthase catalytic subunit: MSSIT_1822.
Step 4: Molybdopterin => Adenylated molybdopterin. ATP + Molybdopterin <=> Diphosphate + Adenylated molybdopterin (R09726, EC 2.7.7.75). Catalysed by molybdopterin adenylyltransferase: MSSIT_0155.
Step 5: Adenylated molybdopterin => Molybdoenzyme molybdenum cofactor. Adenylated molybdopterin + Molybdate <=> Molybdoenzyme molybdenum cofactor + AMP + H2O (R09735, EC 2.10.1.1). Catalysed by molybdopterin molybdotransferase: MSSIT_3558, MSSIT_3631.

## Reaction sequence 7 (genes listed for only part of it)
Step 1: Glycine + NAD+ => ADP-5-ethyl-4-methylthiazole-2-carboxylate. NAD+ + Glycine + Hydrogen sulfide <=> Nicotinamide + ADP-5-ethyl-4-methylthiazole-2-carboxylate + 3 H2O (R12026, EC 2.4.2.59). Catalysed by sulfide-dependent adenosine diphosphate thiazole synthase: MSSIT_2540.
Step 2: ADP-5-ethyl-4-methylthiazole-2-carboxylate => 2-(2-Carboxy-4-methylthiazol-5-yl)ethyl phosphate. Reaction R10711. No gene is listed for this step.
Step 3: New starting compound: Aminoimidazole ribotide => 4-Amino-2-methyl-5-(phosphooxymethyl)pyrimidine. Aminoimidazole ribotide + S-Adenosyl-L-methionine <=> 4-Amino-2-methyl-5-(phosphooxymethyl)pyrimidine + 5'-Deoxyadenosine + L-Methionine + Formate + CO (R03472, EC 4.1.99.17). Catalysed by phosphomethylpyrimidine synthase: MSSIT_2209, MSSIT_3612.
Step 4: 4-Amino-2-methyl-5-(phosphooxymethyl)pyrimidine => 4-Amino-5-hydroxymethyl-2-methylpyrimidine diphosphate. ATP + 4-Amino-2-methyl-5-(phosphooxymethyl)pyrimidine <=> ADP + 4-Amino-5-hydroxymethyl-2-methylpyrimidine diphosphate (R04509, EC 2.7.4.7). Catalysed by hydroxymethylpyrimidine kinase / phosphomethylpyrimidine kinase / thiamine-phosphate diphosphorylase: MSSIT_1117.
Step 5: 4-Amino-5-hydroxymethyl-2-methylpyrimidine diphosphate + 2-(2-Carboxy-4-methylthiazol-5-yl)ethyl phosphate => Thiamin monophosphate. 4-Amino-5-hydroxymethyl-2-methylpyrimidine diphosphate + 2-(2-Carboxy-4-methylthiazol-5-yl)ethyl phosphate <=> Thiamin monophosphate + Diphosphate + CO2 (R10712, EC 2.5.1.3). Catalysed by thiamine-phosphate pyrophosphorylase: MSSIT_1488; hydroxymethylpyrimidine kinase / phosphomethylpyrimidine kinase / thiamine-phosphate diphosphorylase: MSSIT_1117.
Step 6: Thiamin monophosphate => Thiamin diphosphate. ATP + Thiamin monophosphate <=> ADP + Thiamin diphosphate (R00617, EC 2.7.4.16). Catalysed by thiamine-monophosphate kinase: MSSIT_3949.

## Reaction sequence 8
Step 1: IMP => N6-(1,2-Dicarboxyethyl)-AMP. GTP + IMP + L-Aspartate <=> GDP + Orthophosphate + N6-(1,2-Dicarboxyethyl)-AMP (R01135, EC 6.3.4.4). Catalysed by adenylosuccinate synthase: MSSIT_3532.
Step 2: N6-(1,2-Dicarboxyethyl)-AMP => AMP. N6-(1,2-Dicarboxyethyl)-AMP <=> Fumarate + AMP (R01083, EC 4.3.2.2). Catalysed by adenylosuccinate lyase: MSSIT_3314.
Step 3: AMP => ADP. ATP + AMP <=> 2 ADP (R00127, EC 2.7.4.3). Catalysed by adenylate kinase: MSSIT_2983; adenylate kinase: MSSIT_3139.
Step 4: ADP => ATP. ATP + NDP <=> ADP + Nucleoside triphosphate (R00331, EC 2.7.4.6). Catalysed by nucleoside-diphosphate kinase: MSSIT_1742.

## Reaction sequence 9
Step 1: Sirohydrochlorin => Nickel-sirohydrochlorin. Sirohydrochlorin + Nickel(2+) <=> Nickel-sirohydrochlorin + 2 H+ (R11626, EC 4.99.1.11). Catalysed by sirohydrochlorin cobalto/nickelchelatase: MSSIT_1127, MSSIT_2845.
Step 2: Nickel-sirohydrochlorin => Nickel-sirohydrochlorin a,c-diamide. Nickel-sirohydrochlorin + 2 ATP + 2 L-Glutamine + 2 H2O <=> Nickel-sirohydrochlorin a,c-diamide + 2 ADP + 2 L-Glutamate + 2 Orthophosphate (R11627, EC 6.3.5.12). Catalysed by Ni-sirohydrochlorin a,c-diamide synthase: MSSIT_2849.
Step 3: Nickel-sirohydrochlorin a,c-diamide => 15,17(3)-Seco-F430-17(3)-acid. ATP + Nickel-sirohydrochlorin a,c-diamide + 3 Reduced acceptor + H2O <=> ADP + Orthophosphate + 15,17(3)-Seco-F430-17(3)-acid + 3 Acceptor (R11628, EC 6.3.3.7). Catalysed by Ni-sirohydrochlorin a,c-diamide reductive cyclase subunit CfbC: MSSIT_2848; Ni-sirohydrochlorin a,c-diamide reductive cyclase subunit CfbD: MSSIT_2847.
Step 4: 15,17(3)-Seco-F430-17(3)-acid => Coenzyme F430. 15,17(3)-Seco-F430-17(3)-acid + ATP <=> Coenzyme F430 + ADP + Orthophosphate (R11629, EC 6.4.1.9). Catalysed by coenzyme F430 synthetase: MSSIT_2846.

## Reaction sequence 10
Step 1: Siroheme => 12,18-Didecarboxysiroheme. Siroheme <=> 12,18-Didecarboxysiroheme + 2 CO2 (R12000, EC 4.1.1.111). Catalysed by siroheme decarboxylase: MSSIT_0492, MSSIT_0493.
Step 2: 12,18-Didecarboxysiroheme <=> Fe-coproporphyrin III (R12001). Catalysed by Fe-coproporphyrin III synthase: MSSIT_2681.
Step 3: Fe-coproporphyrin III => Heme. Fe-coproporphyrin III + 2 S-Adenosyl-L-methionine <=> Heme + 2 CO2 + 2 5'-Deoxyadenosine + 2 L-Methionine (R12002, EC 1.3.98.6). Catalysed by AdoMet-dependent heme synthase: MSSIT_0491.

## Reaction sequence 11 (genes listed for only part of it)
Step 1: Uroporphyrinogen III => Precorrin 2. 2 S-Adenosyl-L-methionine + Uroporphyrinogen III <=> 2 S-Adenosyl-L-homocysteine + Precorrin 2 (R03194, EC 2.1.1.107). Catalysed by uroporphyrin-III C-methyltransferase: MSSIT_2683.
Step 2: Precorrin 2 => Sirohydrochlorin. Precorrin 2 + NAD+ <=> Sirohydrochlorin + NADH + H+ (R03947, EC 1.3.1.76). Catalysed by precorrin-2 dehydrogenase: MSSIT_0494.
Step 3: Sirohydrochlorin => Cobalt-sirohydrochlorin. Sirohydrochlorin + Cobalt ion <=> Cobalt-sirohydrochlorin + 2 H+ (R05807, EC 4.99.1.3). Catalysed by sirohydrochlorin cobalto/nickelchelatase: MSSIT_1127, MSSIT_2845.
Step 4: Cobalt-sirohydrochlorin => Cobalt-factor III. Cobalt-sirohydrochlorin + S-Adenosyl-L-methionine <=> Cobalt-factor III + S-Adenosyl-L-homocysteine (R05808, EC 2.1.1.151). Catalysed by precorrin-2/cobalt-factor-2 C20-methyltransferase: MSSIT_3425.
Step 5: Cobalt-factor III => Cobalt-precorrin 4. S-Adenosyl-L-methionine + Cobalt-factor III + Reduced acceptor <=> S-Adenosyl-L-homocysteine + Cobalt-precorrin 4 + Acceptor (R11580, EC 2.1.1.272). Catalysed by precorrin-3B C17-methyltransferase / cobalt-factor III methyltransferase: MSSIT_3429.
Step 6: Cobalt-precorrin 4 => Cobalt-precorrin 5A. Cobalt-precorrin 4 + S-Adenosyl-L-methionine <=> Cobalt-precorrin 5A + S-Adenosyl-L-homocysteine (R05810, EC 2.1.1.271). Catalysed by precorrin-4/cobalt-precorrin-4 C11-methyltransferase: MSSIT_3426.
Step 7: Cobalt-precorrin 5A => Cobalt-precorrin 5B. Cobalt-precorrin 5A + H2O <=> Cobalt-precorrin 5B + Acetaldehyde (R07772, EC 3.7.1.12). Catalysed by cobalt-precorrin 5A hydrolase: MSSIT_3427, MSSIT_3428.
Step 8: Cobalt-precorrin 5B => Cobalt-precorrin 6. Cobalt-precorrin 5B + S-Adenosyl-L-methionine <=> Cobalt-precorrin 6 + S-Adenosyl-L-homocysteine (R07773, EC 2.1.1.195). Catalysed by cobalt-precorrin-5B (C1)-methyltransferase: MSSIT_0445.
Step 9: Cobalt-precorrin 6 => Cobalt-dihydro-precorrin 6. Reaction R05812. No gene is listed for this step.
Step 10: Cobalt-dihydro-precorrin 6 => Cobalt-precorrin 7. Cobalt-dihydro-precorrin 6 + S-Adenosyl-L-methionine <=> Cobalt-precorrin 7 + S-Adenosyl-L-homocysteine + CO2 (R07774, EC 2.1.1.196). Catalysed by cobalt-precorrin-6B (C15)-methyltransferase: MSSIT_3424.
Step 11: Cobalt-precorrin 7 => Cobalt-precorrin 8. Cobalt-precorrin 7 + S-Adenosyl-L-methionine <=> Cobalt-precorrin 8 + S-Adenosyl-L-homocysteine (R07775, EC 2.1.1.289). Catalysed by cobalt-precorrin-7 (C5)-methyltransferase: MSSIT_0444.
Step 12: Cobalt-precorrin 8 <=> Cobyrinate (R05814, EC 5.4.99.60). Catalysed by precorrin-8X/cobalt-precorrin-8 methylmutase: MSSIT_3430.
Step 13: Cobyrinate => Cob(II)yrinate a,c diamide. Cobyrinate + 2 L-Glutamine + 2 ATP + 2 H2O <=> Cob(II)yrinate a,c diamide + 2 L-Glutamate + 2 ADP + 2 Orthophosphate (R05815, EC 6.3.5.11). Catalysed by cobyrinic acid a,c-diamide synthase: MSSIT_0076.

## Reaction sequence 12
Step 1: L-Glutamate => L-Glutamyl-tRNA(Glu). tRNA(Glu) + L-Glutamate + ATP <=> L-Glutamyl-tRNA(Glu) + Diphosphate + AMP (R05578, EC 6.1.1.17). Catalysed by glutamyl-tRNA synthetase: MSSIT_0503.
Step 2: L-Glutamyl-tRNA(Glu) => (S)-4-Amino-5-oxopentanoate. L-Glutamyl-tRNA(Glu) + NADPH + H+ <=> (S)-4-Amino-5-oxopentanoate + tRNA(Glu) + NADP+ (R04109, EC 1.2.1.70). Catalysed by glutamyl-tRNA reductase: MSSIT_0495.
Step 3: (S)-4-Amino-5-oxopentanoate => 5-Aminolevulinate. 5-Aminolevulinate <=> (S)-4-Amino-5-oxopentanoate (R02272, EC 5.4.3.8). Catalysed by glutamate-1-semialdehyde 2,1-aminomutase: MSSIT_0497.
Step 4: 5-Aminolevulinate => Porphobilinogen. 2 5-Aminolevulinate <=> Porphobilinogen + 2 H2O (R00036, EC 4.2.1.24). Catalysed by porphobilinogen synthase: MSSIT_0496.

This pathway is Biosynthesis of cofactors - Methanosarcina siciliae T4/M.
KEGG pathway msw01240
Class: Pathway map
